Sulfur metabolism in Klebsiella pneumoniae UHKPC45
Subsystem of AGORA2 Klebsiella pneumoniae UHKPC45, a genome-scale metabolic model of Klebsiella pneumoniae UHKPC45, version 2.01. It holds 11 reactions and 25 genes.
Reactions are grouped by the subsystem they have in other AGORA2 strains.

1. S-Alkyl-L-cysteine S-oxide alkyl-sulfenate-lyase
   S-Alkyl-L-cysteine S-oxide <=> 2-aminoacrylic acid + Alkyl sulfenate  (cytoplasm)
   Genes: Y972_RS15770 or WP_002882943.1 or WP_004150915.1 or WP_004149836.1

2. thiol-containing-reductant:hydroperoxide oxidoreductase
   2 Aryl thiol + Hydroperoxide <=> H2O + alcohol + Oxidized thiol-containing reductant (R-S-S-R)  (cytoplasm)
   Genes: WP_002890386.1 or WP_002913805.1 or WP_002906030.1

3. 2-mercaptoethanesulfonate,acetoacetate:NADP+ oxidoreductase
   Acetoacetate + Coenzyme M + NADP+ <=> CO2 + NADPH + 2-(2-Oxopropylthio)ethanesulfonate  (cytoplasm)
   Genes: WP_002898019.1

4. S-Methyl-3-phospho-1-thio-D-glycerate phosphohydrolase
   H2O + S-Methyl-3-phospho-1-thio-D-glycerate <=> H+ + S-Methyl-1-thio-D-glycerate + phosphate  (cytoplasm)
   Genes: Y972_RS14130 or WP_002920257.1

5. Sulfate adenyltransferase, EC 2.7.7.4
   ATP + GTP + H2O + sulfate => 5-adenylyl sulfate(2-) + GDP + phosphate + Diphosphate  (cytoplasm)
   Genes: (WP_002915160.1 or Y972_RS17440) and Y972_RS17445

6. Taurine dioxygenase, EC 1.14.11.17
   2-Oxoglutarate + O2 + Taurine => Aminoacetaldehyde + CO2 + H+ + Sulfite + Succinate  (cytoplasm)
   Genes: Y972_RS07350

7. sulfite reductase (NADPH2), EC 1.8.1.2
   5 H+ + 3 NADPH + Sulfite => 3 H2O + Hydrogen sulfide + 3 NADP+  (cytoplasm)
   Genes: 1284819.3.4317_14.peg or 1284819.3.4318_15.peg

8. Thiosulfate Sulfurtransferase, EC 2.8.1.1
   hydrogen cyanide + thiosulfate(2-) <=> H+ + Sulfite + thiocyanate  (cytoplasm)
   Genes: Y972_RS13970

9. FMN-dependent monooxygenase taurine
   Reduced FMN + O2 + Taurine => Aminoacetaldehyde + FMN + H2O + H+ + Sulfite  (cytoplasm)
   Genes: Y972_RS22680 or WP_002915347.1 or Y972_RS17270 or Y972_RS04005 or WP_004151832.1 or WP_002898293.1

10. AMP,sulfite:thioredoxin-disulfide oxidoreductase(adenosine-5-phosphosulfate-forming), EC 1.8.4.10
   H2O + Phosphoadenosine phosphosulfate + Reduced thioredoxin => AMP + 2 H+ + phosphate + Sulfite + Oxidized thioredoxin  (cytoplasm)
   Genes: unknown gene and Y972_RS17425

11. Thioredoxin reductase (EC 1.8.1.9)
   H+ + NADPH + Oxidized thioredoxin <=> NADP+ + Reduced thioredoxin  (cytoplasm)
   Genes: Y972_RS04225